One subsystem of AGORA2 Staphylococcus aureus subsp aureus VRS5, a genome-scale metabolic model of Staphylococcus aureus subsp aureus VRS5, version 2.01: 17 reactions and 16 genes.

- ATP + 5-Phospho-alpha-D-ribose 1-diphosphate -> Diphosphate + 1-(5-Phosphoribosyl)-ATP in the cytosol. ATP phosphoribosyltransferase (EC 2.4.2.17), encoded by 1116218.3.2524_2.peg. MetaNetX MNXR68424.
- H2O + 1-(5-Phosphoribosyl)-ATP -> H+ + Diphosphate + 1-(5-Phosphoribosyl)-AMP in the cytosol. phosphoribosyl-ATP pyrophosphatase (EC 3.6.1.31), encoded by 1116218.3.2516_5_4.peg. MetaNetX MNXR4426.
- H2O + 1-(5-Phosphoribosyl)-AMP -> 1-(5-Phosphoribosyl)-5-[(5-phosphoribosylamino)methylideneamino]imidazole-4-carboxamide in the cytosol. phosphoribosyl-AMP cyclohydrolase (EC 3.5.4.19), encoded by 1116218.3.2516_5_4.peg. MetaNetX MNXR4424.
- 1-(5-Phosphoribosyl)-5-[(5-phosphoribosylamino)methylideneamino]imidazole-4-carboxamide <-> 5-[(5-phospho-1-deoxyribulos-1-ylamino)methylideneamino]-1-(5-phosphoribosyl)imidazole-4-carboxamide in the cytosol. 1-(5-phosphoribosyl)-5-[(5-phosphoribosylamino)methylideneamino)imidazole-4-carboxamide isomerase (EC 5.3.1.16), encoded by 1116218.3.2518_6.peg. MetaNetX MNXR4439.
- L-glutamine + 5-[(5-phospho-1-deoxyribulos-1-ylamino)methylideneamino]-1-(5-phosphoribosyl)imidazole-4-carboxamide -> 5-Amino-1-(5-Phospho-D-ribosyl)imidazole-4-carboxamide + D-erythro-1-(Imidazol-4-yl)glycerol 3-phosphate + L-glutamate + H+ in the cytosol. Imidazole-glycerol-3-phosphate synthase (EC 2.4.2.-), encoded by 1116218.3.2519_7.peg. MetaNetX MNXR31741.
- D-erythro-1-(Imidazol-4-yl)glycerol 3-phosphate -> H2O + 3-(Imidazol-4-yl)-2-oxopropyl phosphate in the cytosol. imidazoleglycerol-phosphate dehydratase (EC 4.2.1.19), encoded by 1116218.3.2520_8.peg. MetaNetX MNXR3090.
- 2-Oxoglutarate + L-Histidinol phosphate <-> L-glutamate + 3-(Imidazol-4-yl)-2-oxopropyl phosphate in the cytosol. Histidinol-phosphate aminotransferase (EC 2.6.1.9), encoded by MQI_RS08830 and MQI_RS18260. MetaNetX MNXR31722.
- H2O + L-Histidinol phosphate -> L-Histidinol + phosphate in the cytosol. histidinol-phosphatase (EC 3.1.3.15), no gene assigned. MetaNetX MNXR2969.
- H2O + L-Histidinol + 2 NAD+ -> 3 H+ + L-histidine + 2 NADH in the cytosol. histidinol dehydrogenase (EC 1.1.1.23), encoded by 1116218.3.2522_15.peg. MetaNetX MNXR2968.
- L-histidine -> Ammonium + Urocanate in the cytosol. Histidase (EC 4.3.1.3), encoded by MQI_RS18475. MetaNetX MNXR83116.
- H2O + Urocanate -> 4-Imidazolone-5-propanoate in the cytosol. Urocanase (EC 4.2.1.49), encoded by MQI_RS16545. KEGG R02914; MetaNetX MNXR105150.
- 4-Imidazolone-5-propanoate + H2O -> N-Formimidoyl-L-glutamate + H+ in the cytosol. Imidazolonepropionase (EC 3.5.2.7), encoded by MQI_RS16540. Rhea 23663; KEGG R02288; MetaNetX MNXR100896.
- N-Formimidoyl-L-glutamate + H2O + H+ -> Formamide + L-glutamate in the cytosol. formimidoylglutamase (EC 3.5.3.8), encoded by MQI_RS16560. MetaNetX MNXR33152.
- L-Histidinol + NAD+ <-> H+ + L-Histidinal + NADH in the cytosol. L-histidinol:NAD+ oxidoreductase, encoded by MQI_RS18265. MetaNetX MNXR58251.
- H2O + L-Histidinal + NAD+ -> 2 H+ + L-histidine + NADH in the cytosol. L-histidinal:NAD+ oxidoreductase, encoded by MQI_RS18265. MetaNetX MNXR59227.
- H2O + imidazole-4-acetaldehyde + NAD+ -> 2 H+ + imidazol-4-ylacetate + NADH in the cytosol. Imidazole Acetaldeyde Dehydrogenase (EC 1.2.1.3), encoded by MQI_RS15530 or MQI_RS14595. Rhea 31062; KEGG R04065; MetaNetX MNXR95745.
- H2O + Indole-3-acetamide -> indole-3-acetate + Ammonium in the cytosol. iad[c] amidohydrolase (EC 3.5.1.4), encoded by MQI_RS15085. MetaNetX MNXR81679.

Subsystem: Histidine metabolism